Lactobacillus crispatus ST1 (Tjmoutinho/Lactobacillus): Starch and sucrose metabolism
Organism: Lactobacillus crispatus ST1
11 reactions and 11 genes.
The model file names no subsystems; reactions are grouped by the subsystem or pathway that their identifiers have in BiGG, VMH, KEGG or MetaCyc, so a group may be only a fragment of its pathway.

1. alpha,alpha-Trehalose:orthophosphate beta-D-glucosyltransferase, EC 2.4.1.64
   Phosphate + TRHL <=> D-Glucose + beta-D-Glucose 1-phosphate  (cytosol)
   Genes: 748671_._3_._peg_._1861

2. Maltose:phosphate 1-beta-D-glucosyltransferase, EC 2.4.1.8
   Phosphate + Maltose <=> D-Glucose + beta-D-Glucose 1-phosphate  (cytosol)
   Genes: 748671_._3_._peg_._1861

3. alpha,alpha-Trehalose-6-phosphate phosphoglucohydrolase, EC 3.2.1.122, 3.2.1.93
   H2O + Trehalose 6-phosphate <=> D-Glucose + D-glucose-6-phosphate  (cytosol)
   Genes: 748671_._3_._peg_._1072

4. Maltodextrin glucosidase (maltotriose), EC 2.4.1.8, 3.2.1.20
   H2O + Amylotriose <=> D-Glucose + Maltose  (cytosol)
   Genes: 748671_._3_._peg_._1863

5. maltose glucohydrolase, EC 3.2.1.20
   H2O + Maltose => 2 D-Glucose  (cytosol)
   Genes: 748671_._3_._peg_._1863 or (748671_._3_._peg_._125 or 748671_._3_._peg_._1419)

6. beta-D-Glucose 1-phosphate 1,6-phosphomutase, EC 5.4.2.6
   beta-D-Glucose 1-phosphate <=> beta-D-Glucose 6-phosphate  (cytosol)
   Genes: 748671_._3_._peg_._1860 or 748671_._3_._peg_._1860

7. cellobiose glucohydrolase, EC 3.2.1.21
   H2O + CELB => 2 beta-D-Glucose  (cytosol)
   Genes: 748671_._3_._peg_._876

8. Maltose-6'-phosphate 6-phosphoglucohydrolase, EC 3.2.1.122
   H2O + maltose-6-phosphate => D-Glucose + D-glucose-6-phosphate  (cytosol)
   Genes: 748671_._3_._peg_._1686

9. cellobiose glucohydrolase, EC 3.2.1.21, 3.2.1.74
   H2O + CELB => 2 D-Glucose  (cytosol)
   Genes: 748671_._3_._peg_._876

10. sucrose:phosphate alpha-D-glucosyltransferase, EC 2.4.1.7
   Phosphate + Sucrose <=> D-Fructose + Glucose-1-phosphate  (cytosol)
   Genes: 748671_._3_._peg_._1376 or 748671_._3_._peg_._487

11. 3-phospho-D-glyceroyl-phosphate:alpha-D-glucose-1-phosphate 6-phosphotransferase, EC 2.7.1.106
   H+ + Glucose-1-phosphate + 1,3-Bisphospho-D-glycerate <=> 3-Phosphoglycerate + alpha-D-glucose-1,6-biphosphate  (cytosol)
   Genes: 748671_._3_._peg_._984